165 (SBRG/bigg_models): Glutamate Metabolism
Organism: an organism or community that the file does not name
6 reactions and 10 genes.

reaction | equation | compartment | EC | gene rule | PMID
Glutaminase | H2O + L-Glutamine => L-Glutamate + Ammonium | periplasm | 1.4.1.13, 1.4.7.1, 3.5.1.2 | SSON_3239 | -
Glutamine synthetase | L-Glutamate + Ammonium + ATP => L-Glutamine + ADP + Phosphate + H+ | cytosol | 6.3.1.2 | SSON_4042 or SSON_1843 | -
Glutaminase | H2O + L-Glutamine => Ammonium + L-Glutamate | cytosol | 1.4.1.13, 1.4.7.1, 3.5.1.2 | SSON_1348 or SSON_0474 or SSON_1604 | -
Glutamate Decarboxylase | L-Glutamate + H+ => 4-Aminobutanoate + CO2 | cytosol | 4.1.1.15 | SSON_1631 or SSON_1631 | -
Glutamate dehydrogenase (NADP) | NADP+ + L-Glutamate + H2O <=> NADPH + H+ + Ammonium + 2-Oxoglutarate | cytosol | 1.4.1.13, 1.4.1.3, 1.4.1.4 | SSON_1395 | -
Glutamate synthase (NADPH) | L-Glutamine + NADPH + H+ + 2-Oxoglutarate => NADP+ + 2 L-Glutamate | cytosol | 1.4.1.13 | SSON_3360 and SSON_3361 | -

Genes: SSON_4042, SSON_1843, SSON_1631, SSON_1395, SSON_1348, SSON_0474, SSON_1604, SSON_3239, SSON_3360, SSON_3361